One subsystem of AGORA2 Escherichia coli KTE34, a genome-scale metabolic model of Escherichia coli KTE34, version 2.01: 17 reactions and 32 genes.

1. 2-Hydroxybutyrate:NAD+ Oxidoreductase, EC 1.1.1.27
   2-Hydroxybutyrate + NAD+ <=> 2-Oxobutanoate + H+ + NADH  (cytosol)
   Genes: WEY_RS02055
   Rhea 36374; KEGG R01000; MetaNetX MNXR94796

2. 2-Oxobutanoate formate lyase, EC 2.3.1.54
   2-Oxobutanoate + CoA => Formate + Propanoyl-CoA  (cytosol)
   Genes: (WEY_RS04595 or WEY_RS00330 or WEY_RS27380 or WEY_RS09360 or WEY_RS09930) or WEY_RS04595
   MetaNetX MNXR3938

3. 2-Methylcitrate Synthase, EC 2.3.3.5
   H2O + Oxaloacetate + Propanoyl-CoA => 2-methylcitrate(3-) + CoA + H+  (cytosol)
   Genes: (WP_001285929.1 or WEY_RS19300) or WEY_RS22745
   Rhea 23783; KEGG R00931; MetaNetX MNXR101417

4. 2-methylcitrate dehydratase, EC 4.2.1.79
   2-methylcitrate(3-) => (Z)-but-2-ene-1,2,3-tricarboxylate + H2O  (cytosol)
   Genes: WP_001275880.1 or WEY_RS19295
   MetaNetX MNXR33677

5. 2-methylisocitrate dehydratase, EC 4.2.1.99
   (Z)-but-2-ene-1,2,3-tricarboxylate + H2O => (2S,3R)-3-hydroxybutane-1,2,3-tricarboxylate  (cytosol)

6. methylisocitrate lyase, EC 4.1.3.30
   (2S,3R)-3-hydroxybutane-1,2,3-tricarboxylate <=> Pyruvate + Succinate  (cytosol)
   Genes: WEY_RS19305 or WP_000052206.1
   MetaNetX MNXR3442

7. Malonyl CoA pyruvate carboxytransferase
   Malonyl-CoA + Pyruvate <=> Acetyl-CoA + Oxaloacetate  (cytosol)
   Genes: WEY_RS21445
   MetaNetX MNXR14578

8. S 2 Methyl 3 oxopropanoyl CoA pyruvate carboxyltransferase
   (S)-methylmalonyl-CoA(5-) + Pyruvate <=> Oxaloacetate + Propanoyl-CoA  (cytosol)
   Genes: WEY_RS21445
   MetaNetX MNXR84576

9. Propanoyl-CoA:acetyl-CoA C-acyltransferase
   choloyl-CoA(4-) + Propanoyl-CoA <=> 3alpha,7alpha,12alpha-trihydroxy-24-oxo-5beta-cholestan-26-oyl-CoA(4-) + CoA  (cytosol)
   Genes: WEY_RS19255 or WP_001335915.1

10. Phosphate acetyltransferase, EC 2.3.1.8
   phosphate + Propanoyl-CoA => CoA + Propanoyl phosphate  (cytosol)
   Genes: WEY_RS17595 or WP_016230871.1
   MetaNetX MNXR4501

11. Propionate kinase, EC 2.7.2.1
   ADP + Propanoyl phosphate <=> ATP + Propionate  (cytosol)
   Genes: (WEY_RS04590 or WEY_RS17590 or WP_000095707.1) or (WEY_RS04590 or WP_001295545.1) or (WEY_RS04590 or WP_001295545.1)
   MetaNetX MNXR4375

12. Acetate Coenzyme A Ligase (ADP-Forming), EC 6.2.1.13
   ATP + CoA + Propionate => ADP + phosphate + Propanoyl-CoA  (cytosol)
   Genes: WEY_RS19290 and (WEY_RS22460 or WP_000078239.1)
   MetaNetX MNXR95221

13. Acetyl Coenzyme A Synthase (Propionate), EC 6.2.1.17
   ATP + CoA + Propionate => AMP + Propanoyl-CoA + Diphosphate  (cytosol)
   Genes: WEY_RS19290
   MetaNetX MNXR95222

14. 3-Hydroxypropionate Dehydrogenase, EC 1.1.1.59
   3-hydroxypropionate + NAD+ <=> H+ + 3-oxopropanoate + NADH  (cytosol)
   Genes: WEY_RS15210
   MetaNetX MNXR161

15. 3-Oxopropanoate:NADP+ oxidoreductase (decarboxylating, CoA-acetylating)
   CoA + 3-oxopropanoate + NADP+ <=> H+ + Malonyl-CoA + NADPH  (cytosol)
   Genes: WP_000799956.1 or WEY_RS03080
   MetaNetX MNXR8994

16. Acetoacetyl Coenzyme A:Acetate Coa-Transferase, EC 6.2.1.16
   Acetoacetate + ATP + CoA => Acetoacetyl-CoA + AMP + Diphosphate  (cytosol)
   Genes: unknown gene and (WEY_RS13700 or WP_001295492.1)
   Rhea 16120; KEGG R01357; MetaNetX MNXR95136

17. Methylmalonyl-CoA mutase, EC 5.4.99.2
   Succinyl-CoA <=> (R)-methylmalonyl-CoA(5-)  (cytosol)
   Genes: WEY_RS27740 or WEY_RS05930
   MetaNetX MNXR3604

Genes: WEY_RS02055, WEY_RS15210, WEY_RS13700, WP_001295492.1, WEY_RS19290, WEY_RS22460, WP_000078239.1, WEY_RS21445, WP_001275880.1, WEY_RS19295, WEY_RS19305, WP_000052206.1, WP_001285929.1, WEY_RS19300, WEY_RS22745, WEY_RS27740, WEY_RS05930, WP_000799956.1, WEY_RS03080, WEY_RS04595, WEY_RS00330, WEY_RS27380, WEY_RS09360, WEY_RS09930, WEY_RS04590, WEY_RS17590, WP_000095707.1, WP_001295545.1, WEY_RS19255, WP_001335915.1, WEY_RS17595, WP_016230871.1

Subsystem: Propanoate metabolism